Reactions with no subsystem in an organism or community that the file does not name (part 105 of 494)
Subsystem of ME_matrix_GlcAer_WT (opencobra/cobratoolbox), a genome-scale metabolic model of an organism or community that the file does not name. It holds 61636 reactions.

- 177 H2O + rib_70_elo1_b1427_1_cplx -> 177 EF-G.GDP + 177 EF-Tu.GDP + 8 ala1_tRNA + 3 ala2_tRNA + 6 arg1_tRNA + argU_tRNA + argX_tRNA + 11 asn1_tRNA + 8 asp1_tRNA + 3 cysT_tRNA + fmet_tRNA + 12 gln1_tRNA + 3 gln2_tRNA + 14 glu1_tRNA + 7 gly1_tRNA + 2 glyU_tRNA + 354 H+ + 6 hisR_tRNA + 12 ile1_tRNA + 2 ile2_tRNA + 5 leu1_tRNA + 3 leu2_tRNA + 5 leuU_tRNA + leuW_tRNA + 4 leuZ_tRNA + 10 lys1_tRNA + 3 met1_tRNA + 890 mg2 + 7 phe1_tRNA + 354 Phosphate + 2 pro1_tRNA + pro2_tRNA + proM_tRNA + rib_70_elo2_b1427_1_cplx + 3 ser2_tRNA + 2 ser3_tRNA + 2 serT_tRNA + 3 serV_tRNA + 2 thr1_tRNA + thr2_tRNA + 3 thr3_tRNA + 3 trpT_tRNA + 6 tyr1_tRNA + 6 val1_tRNA + 2 val2_tRNA + 3 val3_tRNA. tl_elo_b1427_1_rib2, no gene assigned.
- 890 EF-G.GTP + 40 EF-Tu.GTP.ala1-tRNA + 15 EF-Tu.GTP.ala2-tRNA + 30 EF-Tu.GTP.arg1-tRNA + 5 EF-Tu.GTP.argU-tRNA + 5 EF-Tu.GTP.argX-tRNA + 55 EF-Tu.GTP.asn1-tRNA + 40 EF-Tu.GTP.asp1-tRNA + 15 EF-Tu.GTP.cysT-tRNA + 60 EF-Tu.GTP.gln1-tRNA + 20 EF-Tu.GTP.gln2-tRNA + 70 EF-Tu.GTP.glu1-tRNA + 35 EF-Tu.GTP.gly1-tRNA + 10 EF-Tu.GTP.glyU-tRNA + 30 EF-Tu.GTP.hisR-tRNA + 60 EF-Tu.GTP.ile1-tRNA + 10 EF-Tu.GTP.ile2-tRNA + 25 EF-Tu.GTP.leu1-tRNA + 15 EF-Tu.GTP.leu2-tRNA + 25 EF-Tu.GTP.leuU-tRNA + 5 EF-Tu.GTP.leuW-tRNA + 20 EF-Tu.GTP.leuZ-tRNA + 50 EF-Tu.GTP.lys1-tRNA + 15 EF-Tu.GTP.met1-tRNA + 35 EF-Tu.GTP.phe1-tRNA + 10 EF-Tu.GTP.pro1-tRNA + 5 EF-Tu.GTP.pro2-tRNA + 5 EF-Tu.GTP.proM-tRNA + 15 EF-Tu.GTP.ser2-tRNA + 10 EF-Tu.GTP.ser3-tRNA + 10 EF-Tu.GTP.serT-tRNA + 15 EF-Tu.GTP.serV-tRNA + 10 EF-Tu.GTP.thr1-tRNA + 5 EF-Tu.GTP.thr2-tRNA + 15 EF-Tu.GTP.thr3-tRNA + 15 EF-Tu.GTP.trpT-tRNA + 30 EF-Tu.GTP.tyr1-tRNA + 30 EF-Tu.GTP.val1-tRNA + 10 EF-Tu.GTP.val2-tRNA + 15 EF-Tu.GTP.val3-tRNA + 4450 mg2 + rib_ini_b1427_5 -> rib_70_elo1_b1427_5_cplx. tl_elo_b1427_5_rib1, no gene assigned.
- 885 H2O + rib_70_elo1_b1427_5_cplx -> 885 EF-G.GDP + 885 EF-Tu.GDP + 40 ala1_tRNA + 15 ala2_tRNA + 30 arg1_tRNA + 5 argU_tRNA + 5 argX_tRNA + 55 asn1_tRNA + 40 asp1_tRNA + 15 cysT_tRNA + 5 fmet_tRNA + 60 gln1_tRNA + 15 gln2_tRNA + 70 glu1_tRNA + 35 gly1_tRNA + 10 glyU_tRNA + 1770 H+ + 30 hisR_tRNA + 60 ile1_tRNA + 10 ile2_tRNA + 25 leu1_tRNA + 15 leu2_tRNA + 25 leuU_tRNA + 5 leuW_tRNA + 20 leuZ_tRNA + 50 lys1_tRNA + 15 met1_tRNA + 4450 mg2 + 35 phe1_tRNA + 1770 Phosphate + 10 pro1_tRNA + 5 pro2_tRNA + 5 proM_tRNA + rib_70_elo2_b1427_5_cplx + 15 ser2_tRNA + 10 ser3_tRNA + 10 serT_tRNA + 15 serV_tRNA + 10 thr1_tRNA + 5 thr2_tRNA + 15 thr3_tRNA + 15 trpT_tRNA + 30 tyr1_tRNA + 30 val1_tRNA + 10 val2_tRNA + 15 val3_tRNA. tl_elo_b1427_5_rib2, no gene assigned.
- 4180 EF-G.GTP + 198 EF-Tu.GTP.ala1-tRNA + 176 EF-Tu.GTP.ala2-tRNA + 121 EF-Tu.GTP.arg1-tRNA + 154 EF-Tu.GTP.asn1-tRNA + 220 EF-Tu.GTP.asp1-tRNA + 55 EF-Tu.GTP.cysT-tRNA + 121 EF-Tu.GTP.gln1-tRNA + 88 EF-Tu.GTP.gln2-tRNA + 187 EF-Tu.GTP.glu1-tRNA + 264 EF-Tu.GTP.gly1-tRNA + 22 EF-Tu.GTP.glyT-tRNA + 55 EF-Tu.GTP.glyU-tRNA + 66 EF-Tu.GTP.hisR-tRNA + 143 EF-Tu.GTP.ile1-tRNA + 22 EF-Tu.GTP.ile2-tRNA + 132 EF-Tu.GTP.leu1-tRNA + 55 EF-Tu.GTP.leu2-tRNA + 33 EF-Tu.GTP.leuU-tRNA + 55 EF-Tu.GTP.leuZ-tRNA + 286 EF-Tu.GTP.lys1-tRNA + 110 EF-Tu.GTP.met1-tRNA + 143 EF-Tu.GTP.phe1-tRNA + 187 EF-Tu.GTP.pro1-tRNA + 55 EF-Tu.GTP.pro2-tRNA + 33 EF-Tu.GTP.proL-tRNA + 11 EF-Tu.GTP.proM-tRNA + 33 EF-Tu.GTP.ser1-tRNA + 22 EF-Tu.GTP.ser3-tRNA + 11 EF-Tu.GTP.serT-tRNA + 154 EF-Tu.GTP.serV-tRNA + 143 EF-Tu.GTP.thr1-tRNA + 55 EF-Tu.GTP.thr2-tRNA + 77 EF-Tu.GTP.thr3-tRNA + 44 EF-Tu.GTP.thrU-tRNA + 154 EF-Tu.GTP.trpT-tRNA + 176 EF-Tu.GTP.tyr1-tRNA + 154 EF-Tu.GTP.val1-tRNA + 11 EF-Tu.GTP.val2-tRNA + 154 EF-Tu.GTP.val3-tRNA + 20900 mg2 + rib_ini_b1440_11 -> rib_70_elo1_b1440_11_cplx. tl_elo_b1440_11_rib1, no gene assigned.
- 4169 H2O + rib_70_elo1_b1440_11_cplx -> 4169 EF-G.GDP + 4169 EF-Tu.GDP + 198 ala1_tRNA + 176 ala2_tRNA + 110 arg1_tRNA + 154 asn1_tRNA + 220 asp1_tRNA + 55 cysT_tRNA + 11 fmet_tRNA + 121 gln1_tRNA + 88 gln2_tRNA + 187 glu1_tRNA + 264 gly1_tRNA + 22 glyT_tRNA + 55 glyU_tRNA + 8338 H+ + 66 hisR_tRNA + 143 ile1_tRNA + 22 ile2_tRNA + 132 leu1_tRNA + 55 leu2_tRNA + 33 leuU_tRNA + 55 leuZ_tRNA + 286 lys1_tRNA + 110 met1_tRNA + 20900 mg2 + 143 phe1_tRNA + 8338 Phosphate + 187 pro1_tRNA + 55 pro2_tRNA + 33 proL_tRNA + 11 proM_tRNA + rib_70_elo2_b1440_11_cplx + 33 ser1_tRNA + 22 ser3_tRNA + 11 serT_tRNA + 154 serV_tRNA + 143 thr1_tRNA + 55 thr2_tRNA + 77 thr3_tRNA + 44 thrU_tRNA + 154 trpT_tRNA + 176 tyr1_tRNA + 154 val1_tRNA + 11 val2_tRNA + 154 val3_tRNA. tl_elo_b1440_11_rib2, no gene assigned.
- 380 EF-G.GTP + 18 EF-Tu.GTP.ala1-tRNA + 16 EF-Tu.GTP.ala2-tRNA + 11 EF-Tu.GTP.arg1-tRNA + 14 EF-Tu.GTP.asn1-tRNA + 20 EF-Tu.GTP.asp1-tRNA + 5 EF-Tu.GTP.cysT-tRNA + 11 EF-Tu.GTP.gln1-tRNA + 8 EF-Tu.GTP.gln2-tRNA + 17 EF-Tu.GTP.glu1-tRNA + 24 EF-Tu.GTP.gly1-tRNA + 2 EF-Tu.GTP.glyT-tRNA + 5 EF-Tu.GTP.glyU-tRNA + 6 EF-Tu.GTP.hisR-tRNA + 13 EF-Tu.GTP.ile1-tRNA + 2 EF-Tu.GTP.ile2-tRNA + 12 EF-Tu.GTP.leu1-tRNA + 5 EF-Tu.GTP.leu2-tRNA + 3 EF-Tu.GTP.leuU-tRNA + 5 EF-Tu.GTP.leuZ-tRNA + 26 EF-Tu.GTP.lys1-tRNA + 10 EF-Tu.GTP.met1-tRNA + 13 EF-Tu.GTP.phe1-tRNA + 17 EF-Tu.GTP.pro1-tRNA + 5 EF-Tu.GTP.pro2-tRNA + 3 EF-Tu.GTP.proL-tRNA + EF-Tu.GTP.proM-tRNA + 3 EF-Tu.GTP.ser1-tRNA + 2 EF-Tu.GTP.ser3-tRNA + EF-Tu.GTP.serT-tRNA + 14 EF-Tu.GTP.serV-tRNA + 13 EF-Tu.GTP.thr1-tRNA + 5 EF-Tu.GTP.thr2-tRNA + 7 EF-Tu.GTP.thr3-tRNA + 4 EF-Tu.GTP.thrU-tRNA + 14 EF-Tu.GTP.trpT-tRNA + 16 EF-Tu.GTP.tyr1-tRNA + 14 EF-Tu.GTP.val1-tRNA + EF-Tu.GTP.val2-tRNA + 14 EF-Tu.GTP.val3-tRNA + 1900 mg2 + rib_ini_b1440_1 -> rib_70_elo1_b1440_1_cplx. tl_elo_b1440_1_rib1, no gene assigned.
- 379 H2O + rib_70_elo1_b1440_1_cplx -> 379 EF-G.GDP + 379 EF-Tu.GDP + 18 ala1_tRNA + 16 ala2_tRNA + 10 arg1_tRNA + 14 asn1_tRNA + 20 asp1_tRNA + 5 cysT_tRNA + fmet_tRNA + 11 gln1_tRNA + 8 gln2_tRNA + 17 glu1_tRNA + 24 gly1_tRNA + 2 glyT_tRNA + 5 glyU_tRNA + 758 H+ + 6 hisR_tRNA + 13 ile1_tRNA + 2 ile2_tRNA + 12 leu1_tRNA + 5 leu2_tRNA + 3 leuU_tRNA + 5 leuZ_tRNA + 26 lys1_tRNA + 10 met1_tRNA + 1900 mg2 + 13 phe1_tRNA + 758 Phosphate + 17 pro1_tRNA + 5 pro2_tRNA + 3 proL_tRNA + proM_tRNA + rib_70_elo2_b1440_1_cplx + 3 ser1_tRNA + 2 ser3_tRNA + serT_tRNA + 14 serV_tRNA + 13 thr1_tRNA + 5 thr2_tRNA + 7 thr3_tRNA + 4 thrU_tRNA + 14 trpT_tRNA + 16 tyr1_tRNA + 14 val1_tRNA + val2_tRNA + 14 val3_tRNA. tl_elo_b1440_1_rib2, no gene assigned.
- 8360 EF-G.GTP + 396 EF-Tu.GTP.ala1-tRNA + 352 EF-Tu.GTP.ala2-tRNA + 242 EF-Tu.GTP.arg1-tRNA + 308 EF-Tu.GTP.asn1-tRNA + 440 EF-Tu.GTP.asp1-tRNA + 110 EF-Tu.GTP.cysT-tRNA + 242 EF-Tu.GTP.gln1-tRNA + 176 EF-Tu.GTP.gln2-tRNA + 374 EF-Tu.GTP.glu1-tRNA + 528 EF-Tu.GTP.gly1-tRNA + 44 EF-Tu.GTP.glyT-tRNA + 110 EF-Tu.GTP.glyU-tRNA + 132 EF-Tu.GTP.hisR-tRNA + 286 EF-Tu.GTP.ile1-tRNA + 44 EF-Tu.GTP.ile2-tRNA + 264 EF-Tu.GTP.leu1-tRNA + 110 EF-Tu.GTP.leu2-tRNA + 66 EF-Tu.GTP.leuU-tRNA + 110 EF-Tu.GTP.leuZ-tRNA + 572 EF-Tu.GTP.lys1-tRNA + 220 EF-Tu.GTP.met1-tRNA + 286 EF-Tu.GTP.phe1-tRNA + 374 EF-Tu.GTP.pro1-tRNA + 110 EF-Tu.GTP.pro2-tRNA + 66 EF-Tu.GTP.proL-tRNA + 22 EF-Tu.GTP.proM-tRNA + 66 EF-Tu.GTP.ser1-tRNA + 44 EF-Tu.GTP.ser3-tRNA + 22 EF-Tu.GTP.serT-tRNA + 308 EF-Tu.GTP.serV-tRNA + 286 EF-Tu.GTP.thr1-tRNA + 110 EF-Tu.GTP.thr2-tRNA + 154 EF-Tu.GTP.thr3-tRNA + 88 EF-Tu.GTP.thrU-tRNA + 308 EF-Tu.GTP.trpT-tRNA + 352 EF-Tu.GTP.tyr1-tRNA + 308 EF-Tu.GTP.val1-tRNA + 22 EF-Tu.GTP.val2-tRNA + 308 EF-Tu.GTP.val3-tRNA + 41800 mg2 + rib_ini_b1440_22 -> rib_70_elo1_b1440_22_cplx. tl_elo_b1440_22_rib1, no gene assigned.
- 8338 H2O + rib_70_elo1_b1440_22_cplx -> 8338 EF-G.GDP + 8338 EF-Tu.GDP + 396 ala1_tRNA + 352 ala2_tRNA + 220 arg1_tRNA + 308 asn1_tRNA + 440 asp1_tRNA + 110 cysT_tRNA + 22 fmet_tRNA + 242 gln1_tRNA + 176 gln2_tRNA + 374 glu1_tRNA + 528 gly1_tRNA + 44 glyT_tRNA + 110 glyU_tRNA + 16676 H+ + 132 hisR_tRNA + 286 ile1_tRNA + 44 ile2_tRNA + 264 leu1_tRNA + 110 leu2_tRNA + 66 leuU_tRNA + 110 leuZ_tRNA + 572 lys1_tRNA + 220 met1_tRNA + 41800 mg2 + 286 phe1_tRNA + 16676 Phosphate + 374 pro1_tRNA + 110 pro2_tRNA + 66 proL_tRNA + 22 proM_tRNA + rib_70_elo2_b1440_22_cplx + 66 ser1_tRNA + 44 ser3_tRNA + 22 serT_tRNA + 308 serV_tRNA + 286 thr1_tRNA + 110 thr2_tRNA + 154 thr3_tRNA + 88 thrU_tRNA + 308 trpT_tRNA + 352 tyr1_tRNA + 308 val1_tRNA + 22 val2_tRNA + 308 val3_tRNA. tl_elo_b1440_22_rib2, no gene assigned.
- 6384 EF-G.GTP + 361 EF-Tu.GTP.ala1-tRNA + 152 EF-Tu.GTP.ala2-tRNA + 285 EF-Tu.GTP.arg1-tRNA + 19 EF-Tu.GTP.argU-tRNA + 19 EF-Tu.GTP.argW-tRNA + 76 EF-Tu.GTP.argX-tRNA + 247 EF-Tu.GTP.asn1-tRNA + 285 EF-Tu.GTP.asp1-tRNA + 38 EF-Tu.GTP.cysT-tRNA + 285 EF-Tu.GTP.gln1-tRNA + 114 EF-Tu.GTP.gln2-tRNA + 399 EF-Tu.GTP.glu1-tRNA + 418 EF-Tu.GTP.gly1-tRNA + 76 EF-Tu.GTP.glyT-tRNA + 95 EF-Tu.GTP.glyU-tRNA + 95 EF-Tu.GTP.hisR-tRNA + 209 EF-Tu.GTP.ile1-tRNA + 19 EF-Tu.GTP.ile2-tRNA + 342 EF-Tu.GTP.leu1-tRNA + 133 EF-Tu.GTP.leu2-tRNA + 209 EF-Tu.GTP.leuU-tRNA + 19 EF-Tu.GTP.leuW-tRNA + 19 EF-Tu.GTP.leuZ-tRNA + 266 EF-Tu.GTP.lys1-tRNA + 228 EF-Tu.GTP.met1-tRNA + 304 EF-Tu.GTP.phe1-tRNA + 209 EF-Tu.GTP.pro1-tRNA + 38 EF-Tu.GTP.pro2-tRNA + 38 EF-Tu.GTP.proL-tRNA + 19 EF-Tu.GTP.proM-tRNA + 114 EF-Tu.GTP.ser1-tRNA + 76 EF-Tu.GTP.ser2-tRNA + 95 EF-Tu.GTP.ser3-tRNA + 19 EF-Tu.GTP.serT-tRNA + 76 EF-Tu.GTP.serV-tRNA + 76 EF-Tu.GTP.thr1-tRNA + 57 EF-Tu.GTP.thr2-tRNA + 114 EF-Tu.GTP.thr3-tRNA + 38 EF-Tu.GTP.thrU-tRNA + 38 EF-Tu.GTP.trpT-tRNA + 114 EF-Tu.GTP.tyr1-tRNA + 285 EF-Tu.GTP.val1-tRNA + 114 EF-Tu.GTP.val2-tRNA + 152 EF-Tu.GTP.val3-tRNA + 31920 mg2 + rib_ini_b1441_19 -> rib_70_elo1_b1441_19_cplx. tl_elo_b1441_19_rib1, no gene assigned.
- 6365 H2O + rib_70_elo1_b1441_19_cplx -> 6365 EF-G.GDP + 6365 EF-Tu.GDP + 361 ala1_tRNA + 152 ala2_tRNA + 285 arg1_tRNA + 19 argU_tRNA + 76 argX_tRNA + 247 asn1_tRNA + 285 asp1_tRNA + 38 cysT_tRNA + 19 fmet_tRNA + 285 gln1_tRNA + 114 gln2_tRNA + 399 glu1_tRNA + 418 gly1_tRNA + 76 glyT_tRNA + 95 glyU_tRNA + 12730 H+ + 95 hisR_tRNA + 209 ile1_tRNA + 19 ile2_tRNA + 342 leu1_tRNA + 133 leu2_tRNA + 209 leuU_tRNA + 19 leuW_tRNA + 19 leuZ_tRNA + 266 lys1_tRNA + 228 met1_tRNA + 31920 mg2 + 304 phe1_tRNA + 12730 Phosphate + 209 pro1_tRNA + 38 pro2_tRNA + 38 proL_tRNA + 19 proM_tRNA + rib_70_elo2_b1441_19_cplx + 114 ser1_tRNA + 76 ser2_tRNA + 95 ser3_tRNA + 19 serT_tRNA + 76 serV_tRNA + 76 thr1_tRNA + 57 thr2_tRNA + 114 thr3_tRNA + 38 thrU_tRNA + 38 trpT_tRNA + 114 tyr1_tRNA + 285 val1_tRNA + 114 val2_tRNA + 152 val3_tRNA. tl_elo_b1441_19_rib2, no gene assigned.
- 336 EF-G.GTP + 19 EF-Tu.GTP.ala1-tRNA + 8 EF-Tu.GTP.ala2-tRNA + 15 EF-Tu.GTP.arg1-tRNA + EF-Tu.GTP.argU-tRNA + EF-Tu.GTP.argW-tRNA + 4 EF-Tu.GTP.argX-tRNA + 13 EF-Tu.GTP.asn1-tRNA + 15 EF-Tu.GTP.asp1-tRNA + 2 EF-Tu.GTP.cysT-tRNA + 15 EF-Tu.GTP.gln1-tRNA + 6 EF-Tu.GTP.gln2-tRNA + 21 EF-Tu.GTP.glu1-tRNA + 22 EF-Tu.GTP.gly1-tRNA + 4 EF-Tu.GTP.glyT-tRNA + 5 EF-Tu.GTP.glyU-tRNA + 5 EF-Tu.GTP.hisR-tRNA + 11 EF-Tu.GTP.ile1-tRNA + EF-Tu.GTP.ile2-tRNA + 18 EF-Tu.GTP.leu1-tRNA + 7 EF-Tu.GTP.leu2-tRNA + 11 EF-Tu.GTP.leuU-tRNA + EF-Tu.GTP.leuW-tRNA + EF-Tu.GTP.leuZ-tRNA + 14 EF-Tu.GTP.lys1-tRNA + 12 EF-Tu.GTP.met1-tRNA + 16 EF-Tu.GTP.phe1-tRNA + 11 EF-Tu.GTP.pro1-tRNA + 2 EF-Tu.GTP.pro2-tRNA + 2 EF-Tu.GTP.proL-tRNA + EF-Tu.GTP.proM-tRNA + 6 EF-Tu.GTP.ser1-tRNA + 4 EF-Tu.GTP.ser2-tRNA + 5 EF-Tu.GTP.ser3-tRNA + EF-Tu.GTP.serT-tRNA + 4 EF-Tu.GTP.serV-tRNA + 4 EF-Tu.GTP.thr1-tRNA + 3 EF-Tu.GTP.thr2-tRNA + 6 EF-Tu.GTP.thr3-tRNA + 2 EF-Tu.GTP.thrU-tRNA + 2 EF-Tu.GTP.trpT-tRNA + 6 EF-Tu.GTP.tyr1-tRNA + 15 EF-Tu.GTP.val1-tRNA + 6 EF-Tu.GTP.val2-tRNA + 8 EF-Tu.GTP.val3-tRNA + 1680 mg2 + rib_ini_b1441_1 -> rib_70_elo1_b1441_1_cplx. tl_elo_b1441_1_rib1, no gene assigned.
- 335 H2O + rib_70_elo1_b1441_1_cplx -> 335 EF-G.GDP + 335 EF-Tu.GDP + 19 ala1_tRNA + 8 ala2_tRNA + 15 arg1_tRNA + argU_tRNA + 4 argX_tRNA + 13 asn1_tRNA + 15 asp1_tRNA + 2 cysT_tRNA + fmet_tRNA + 15 gln1_tRNA + 6 gln2_tRNA + 21 glu1_tRNA + 22 gly1_tRNA + 4 glyT_tRNA + 5 glyU_tRNA + 670 H+ + 5 hisR_tRNA + 11 ile1_tRNA + ile2_tRNA + 18 leu1_tRNA + 7 leu2_tRNA + 11 leuU_tRNA + leuW_tRNA + leuZ_tRNA + 14 lys1_tRNA + 12 met1_tRNA + 1680 mg2 + 16 phe1_tRNA + 670 Phosphate + 11 pro1_tRNA + 2 pro2_tRNA + 2 proL_tRNA + proM_tRNA + rib_70_elo2_b1441_1_cplx + 6 ser1_tRNA + 4 ser2_tRNA + 5 ser3_tRNA + serT_tRNA + 4 serV_tRNA + 4 thr1_tRNA + 3 thr2_tRNA + 6 thr3_tRNA + 2 thrU_tRNA + 2 trpT_tRNA + 6 tyr1_tRNA + 15 val1_tRNA + 6 val2_tRNA + 8 val3_tRNA. tl_elo_b1441_1_rib2, no gene assigned.
- 3024 EF-G.GTP + 171 EF-Tu.GTP.ala1-tRNA + 72 EF-Tu.GTP.ala2-tRNA + 135 EF-Tu.GTP.arg1-tRNA + 9 EF-Tu.GTP.argU-tRNA + 9 EF-Tu.GTP.argW-tRNA + 36 EF-Tu.GTP.argX-tRNA + 117 EF-Tu.GTP.asn1-tRNA + 135 EF-Tu.GTP.asp1-tRNA + 18 EF-Tu.GTP.cysT-tRNA + 135 EF-Tu.GTP.gln1-tRNA + 54 EF-Tu.GTP.gln2-tRNA + 189 EF-Tu.GTP.glu1-tRNA + 198 EF-Tu.GTP.gly1-tRNA + 36 EF-Tu.GTP.glyT-tRNA + 45 EF-Tu.GTP.glyU-tRNA + 45 EF-Tu.GTP.hisR-tRNA + 99 EF-Tu.GTP.ile1-tRNA + 9 EF-Tu.GTP.ile2-tRNA + 162 EF-Tu.GTP.leu1-tRNA + 63 EF-Tu.GTP.leu2-tRNA + 99 EF-Tu.GTP.leuU-tRNA + 9 EF-Tu.GTP.leuW-tRNA + 9 EF-Tu.GTP.leuZ-tRNA + 126 EF-Tu.GTP.lys1-tRNA + 108 EF-Tu.GTP.met1-tRNA + 144 EF-Tu.GTP.phe1-tRNA + 99 EF-Tu.GTP.pro1-tRNA + 18 EF-Tu.GTP.pro2-tRNA + 18 EF-Tu.GTP.proL-tRNA + 9 EF-Tu.GTP.proM-tRNA + 54 EF-Tu.GTP.ser1-tRNA + 36 EF-Tu.GTP.ser2-tRNA + 45 EF-Tu.GTP.ser3-tRNA + 9 EF-Tu.GTP.serT-tRNA + 36 EF-Tu.GTP.serV-tRNA + 36 EF-Tu.GTP.thr1-tRNA + 27 EF-Tu.GTP.thr2-tRNA + 54 EF-Tu.GTP.thr3-tRNA + 18 EF-Tu.GTP.thrU-tRNA + 18 EF-Tu.GTP.trpT-tRNA + 54 EF-Tu.GTP.tyr1-tRNA + 135 EF-Tu.GTP.val1-tRNA + 54 EF-Tu.GTP.val2-tRNA + 72 EF-Tu.GTP.val3-tRNA + 15120 mg2 + rib_ini_b1441_9 -> rib_70_elo1_b1441_9_cplx. tl_elo_b1441_9_rib1, no gene assigned.
- 3015 H2O + rib_70_elo1_b1441_9_cplx -> 3015 EF-G.GDP + 3015 EF-Tu.GDP + 171 ala1_tRNA + 72 ala2_tRNA + 135 arg1_tRNA + 9 argU_tRNA + 36 argX_tRNA + 117 asn1_tRNA + 135 asp1_tRNA + 18 cysT_tRNA + 9 fmet_tRNA + 135 gln1_tRNA + 54 gln2_tRNA + 189 glu1_tRNA + 198 gly1_tRNA + 36 glyT_tRNA + 45 glyU_tRNA + 6030 H+ + 45 hisR_tRNA + 99 ile1_tRNA + 9 ile2_tRNA + 162 leu1_tRNA + 63 leu2_tRNA + 99 leuU_tRNA + 9 leuW_tRNA + 9 leuZ_tRNA + 126 lys1_tRNA + 108 met1_tRNA + 15120 mg2 + 144 phe1_tRNA + 6030 Phosphate + 99 pro1_tRNA + 18 pro2_tRNA + 18 proL_tRNA + 9 proM_tRNA + rib_70_elo2_b1441_9_cplx + 54 ser1_tRNA + 36 ser2_tRNA + 45 ser3_tRNA + 9 serT_tRNA + 36 serV_tRNA + 36 thr1_tRNA + 27 thr2_tRNA + 54 thr3_tRNA + 18 thrU_tRNA + 18 trpT_tRNA + 54 tyr1_tRNA + 135 val1_tRNA + 54 val2_tRNA + 72 val3_tRNA. tl_elo_b1441_9_rib2, no gene assigned.
- 5616 EF-G.GTP + 558 EF-Tu.GTP.ala1-tRNA + 90 EF-Tu.GTP.ala2-tRNA + 180 EF-Tu.GTP.arg1-tRNA + 144 EF-Tu.GTP.asn1-tRNA + 126 EF-Tu.GTP.asp1-tRNA + 126 EF-Tu.GTP.gln1-tRNA + 54 EF-Tu.GTP.gln2-tRNA + 54 EF-Tu.GTP.glu1-tRNA + 270 EF-Tu.GTP.gly1-tRNA + 72 EF-Tu.GTP.glyT-tRNA + 126 EF-Tu.GTP.glyU-tRNA + 36 EF-Tu.GTP.hisR-tRNA + 342 EF-Tu.GTP.ile1-tRNA + 522 EF-Tu.GTP.leu1-tRNA + 126 EF-Tu.GTP.leu2-tRNA + 180 EF-Tu.GTP.leuU-tRNA + 18 EF-Tu.GTP.leuW-tRNA + 90 EF-Tu.GTP.leuZ-tRNA + 108 EF-Tu.GTP.lys1-tRNA + 234 EF-Tu.GTP.met1-tRNA + 450 EF-Tu.GTP.phe1-tRNA + 234 EF-Tu.GTP.pro1-tRNA + 54 EF-Tu.GTP.pro2-tRNA + 18 EF-Tu.GTP.proL-tRNA + 90 EF-Tu.GTP.proM-tRNA + 54 EF-Tu.GTP.ser1-tRNA + 18 EF-Tu.GTP.ser2-tRNA + 54 EF-Tu.GTP.ser3-tRNA + 90 EF-Tu.GTP.serT-tRNA + 54 EF-Tu.GTP.serV-tRNA + 90 EF-Tu.GTP.thr1-tRNA + 90 EF-Tu.GTP.thr2-tRNA + 90 EF-Tu.GTP.thr3-tRNA + 54 EF-Tu.GTP.thrU-tRNA + 144 EF-Tu.GTP.trpT-tRNA + 234 EF-Tu.GTP.tyr1-tRNA + 216 EF-Tu.GTP.val1-tRNA + 54 EF-Tu.GTP.val2-tRNA + 72 EF-Tu.GTP.val3-tRNA + 28080 mg2 + rib_ini_b1442_18 -> rib_70_elo1_b1442_18_cplx. tl_elo_b1442_18_rib1, no gene assigned.
- 5598 H2O + rib_70_elo1_b1442_18_cplx -> 5598 EF-G.GDP + 5598 EF-Tu.GDP + 558 ala1_tRNA + 90 ala2_tRNA + 180 arg1_tRNA + 144 asn1_tRNA + 126 asp1_tRNA + 18 fmet_tRNA + 126 gln1_tRNA + 54 gln2_tRNA + 54 glu1_tRNA + 270 gly1_tRNA + 72 glyT_tRNA + 126 glyU_tRNA + 11196 H+ + 36 hisR_tRNA + 342 ile1_tRNA + 522 leu1_tRNA + 126 leu2_tRNA + 162 leuU_tRNA + 18 leuW_tRNA + 90 leuZ_tRNA + 108 lys1_tRNA + 234 met1_tRNA + 28080 mg2 + 450 phe1_tRNA + 11196 Phosphate + 234 pro1_tRNA + 54 pro2_tRNA + 18 proL_tRNA + 90 proM_tRNA + rib_70_elo2_b1442_18_cplx + 54 ser1_tRNA + 18 ser2_tRNA + 54 ser3_tRNA + 90 serT_tRNA + 54 serV_tRNA + 90 thr1_tRNA + 90 thr2_tRNA + 90 thr3_tRNA + 54 thrU_tRNA + 144 trpT_tRNA + 234 tyr1_tRNA + 216 val1_tRNA + 54 val2_tRNA + 72 val3_tRNA. tl_elo_b1442_18_rib2, no gene assigned.
- 312 EF-G.GTP + 31 EF-Tu.GTP.ala1-tRNA + 5 EF-Tu.GTP.ala2-tRNA + 10 EF-Tu.GTP.arg1-tRNA + 8 EF-Tu.GTP.asn1-tRNA + 7 EF-Tu.GTP.asp1-tRNA + 7 EF-Tu.GTP.gln1-tRNA + 3 EF-Tu.GTP.gln2-tRNA + 3 EF-Tu.GTP.glu1-tRNA + 15 EF-Tu.GTP.gly1-tRNA + 4 EF-Tu.GTP.glyT-tRNA + 7 EF-Tu.GTP.glyU-tRNA + 2 EF-Tu.GTP.hisR-tRNA + 19 EF-Tu.GTP.ile1-tRNA + 29 EF-Tu.GTP.leu1-tRNA + 7 EF-Tu.GTP.leu2-tRNA + 10 EF-Tu.GTP.leuU-tRNA + EF-Tu.GTP.leuW-tRNA + 5 EF-Tu.GTP.leuZ-tRNA + 6 EF-Tu.GTP.lys1-tRNA + 13 EF-Tu.GTP.met1-tRNA + 25 EF-Tu.GTP.phe1-tRNA + 13 EF-Tu.GTP.pro1-tRNA + 3 EF-Tu.GTP.pro2-tRNA + EF-Tu.GTP.proL-tRNA + 5 EF-Tu.GTP.proM-tRNA + 3 EF-Tu.GTP.ser1-tRNA + EF-Tu.GTP.ser2-tRNA + 3 EF-Tu.GTP.ser3-tRNA + 5 EF-Tu.GTP.serT-tRNA + 3 EF-Tu.GTP.serV-tRNA + 5 EF-Tu.GTP.thr1-tRNA + 5 EF-Tu.GTP.thr2-tRNA + 5 EF-Tu.GTP.thr3-tRNA + 3 EF-Tu.GTP.thrU-tRNA + 8 EF-Tu.GTP.trpT-tRNA + 13 EF-Tu.GTP.tyr1-tRNA + 12 EF-Tu.GTP.val1-tRNA + 3 EF-Tu.GTP.val2-tRNA + 4 EF-Tu.GTP.val3-tRNA + 1560 mg2 + rib_ini_b1442_1 -> rib_70_elo1_b1442_1_cplx. tl_elo_b1442_1_rib1, no gene assigned.
- 311 H2O + rib_70_elo1_b1442_1_cplx -> 311 EF-G.GDP + 311 EF-Tu.GDP + 31 ala1_tRNA + 5 ala2_tRNA + 10 arg1_tRNA + 8 asn1_tRNA + 7 asp1_tRNA + fmet_tRNA + 7 gln1_tRNA + 3 gln2_tRNA + 3 glu1_tRNA + 15 gly1_tRNA + 4 glyT_tRNA + 7 glyU_tRNA + 622 H+ + 2 hisR_tRNA + 19 ile1_tRNA + 29 leu1_tRNA + 7 leu2_tRNA + 9 leuU_tRNA + leuW_tRNA + 5 leuZ_tRNA + 6 lys1_tRNA + 13 met1_tRNA + 1560 mg2 + 25 phe1_tRNA + 622 Phosphate + 13 pro1_tRNA + 3 pro2_tRNA + proL_tRNA + 5 proM_tRNA + rib_70_elo2_b1442_1_cplx + 3 ser1_tRNA + ser2_tRNA + 3 ser3_tRNA + 5 serT_tRNA + 3 serV_tRNA + 5 thr1_tRNA + 5 thr2_tRNA + 5 thr3_tRNA + 3 thrU_tRNA + 8 trpT_tRNA + 13 tyr1_tRNA + 12 val1_tRNA + 3 val2_tRNA + 4 val3_tRNA. tl_elo_b1442_1_rib2, no gene assigned.
- 2808 EF-G.GTP + 279 EF-Tu.GTP.ala1-tRNA + 45 EF-Tu.GTP.ala2-tRNA + 90 EF-Tu.GTP.arg1-tRNA + 72 EF-Tu.GTP.asn1-tRNA + 63 EF-Tu.GTP.asp1-tRNA + 63 EF-Tu.GTP.gln1-tRNA + 27 EF-Tu.GTP.gln2-tRNA + 27 EF-Tu.GTP.glu1-tRNA + 135 EF-Tu.GTP.gly1-tRNA + 36 EF-Tu.GTP.glyT-tRNA + 63 EF-Tu.GTP.glyU-tRNA + 18 EF-Tu.GTP.hisR-tRNA + 171 EF-Tu.GTP.ile1-tRNA + 261 EF-Tu.GTP.leu1-tRNA + 63 EF-Tu.GTP.leu2-tRNA + 90 EF-Tu.GTP.leuU-tRNA + 9 EF-Tu.GTP.leuW-tRNA + 45 EF-Tu.GTP.leuZ-tRNA + 54 EF-Tu.GTP.lys1-tRNA + 117 EF-Tu.GTP.met1-tRNA + 225 EF-Tu.GTP.phe1-tRNA + 117 EF-Tu.GTP.pro1-tRNA + 27 EF-Tu.GTP.pro2-tRNA + 9 EF-Tu.GTP.proL-tRNA + 45 EF-Tu.GTP.proM-tRNA + 27 EF-Tu.GTP.ser1-tRNA + 9 EF-Tu.GTP.ser2-tRNA + 27 EF-Tu.GTP.ser3-tRNA + 45 EF-Tu.GTP.serT-tRNA + 27 EF-Tu.GTP.serV-tRNA + 45 EF-Tu.GTP.thr1-tRNA + 45 EF-Tu.GTP.thr2-tRNA + 45 EF-Tu.GTP.thr3-tRNA + 27 EF-Tu.GTP.thrU-tRNA + 72 EF-Tu.GTP.trpT-tRNA + 117 EF-Tu.GTP.tyr1-tRNA + 108 EF-Tu.GTP.val1-tRNA + 27 EF-Tu.GTP.val2-tRNA + 36 EF-Tu.GTP.val3-tRNA + 14040 mg2 + rib_ini_b1442_9 -> rib_70_elo1_b1442_9_cplx. tl_elo_b1442_9_rib1, no gene assigned.
- 2799 H2O + rib_70_elo1_b1442_9_cplx -> 2799 EF-G.GDP + 2799 EF-Tu.GDP + 279 ala1_tRNA + 45 ala2_tRNA + 90 arg1_tRNA + 72 asn1_tRNA + 63 asp1_tRNA + 9 fmet_tRNA + 63 gln1_tRNA + 27 gln2_tRNA + 27 glu1_tRNA + 135 gly1_tRNA + 36 glyT_tRNA + 63 glyU_tRNA + 5598 H+ + 18 hisR_tRNA + 171 ile1_tRNA + 261 leu1_tRNA + 63 leu2_tRNA + 81 leuU_tRNA + 9 leuW_tRNA + 45 leuZ_tRNA + 54 lys1_tRNA + 117 met1_tRNA + 14040 mg2 + 225 phe1_tRNA + 5598 Phosphate + 117 pro1_tRNA + 27 pro2_tRNA + 9 proL_tRNA + 45 proM_tRNA + rib_70_elo2_b1442_9_cplx + 27 ser1_tRNA + 9 ser2_tRNA + 27 ser3_tRNA + 45 serT_tRNA + 27 serV_tRNA + 45 thr1_tRNA + 45 thr2_tRNA + 45 thr3_tRNA + 27 thrU_tRNA + 72 trpT_tRNA + 117 tyr1_tRNA + 108 val1_tRNA + 27 val2_tRNA + 36 val3_tRNA. tl_elo_b1442_9_rib2, no gene assigned.
- 3945 EF-G.GTP + 345 EF-Tu.GTP.ala1-tRNA + 165 EF-Tu.GTP.ala2-tRNA + 195 EF-Tu.GTP.arg1-tRNA + 150 EF-Tu.GTP.asn1-tRNA + 120 EF-Tu.GTP.asp1-tRNA + 15 EF-Tu.GTP.cysT-tRNA + 45 EF-Tu.GTP.gln1-tRNA + 30 EF-Tu.GTP.gln2-tRNA + 105 EF-Tu.GTP.glu1-tRNA + 165 EF-Tu.GTP.gly1-tRNA + 45 EF-Tu.GTP.glyT-tRNA + 60 EF-Tu.GTP.glyU-tRNA + 60 EF-Tu.GTP.hisR-tRNA + 195 EF-Tu.GTP.ile1-tRNA + 15 EF-Tu.GTP.ile2-tRNA + 330 EF-Tu.GTP.leu1-tRNA + 90 EF-Tu.GTP.leu2-tRNA + 105 EF-Tu.GTP.leuU-tRNA + 30 EF-Tu.GTP.leuW-tRNA + 105 EF-Tu.GTP.leuZ-tRNA + 60 EF-Tu.GTP.lys1-tRNA + 45 EF-Tu.GTP.met1-tRNA + 300 EF-Tu.GTP.phe1-tRNA + 135 EF-Tu.GTP.pro1-tRNA + 30 EF-Tu.GTP.proL-tRNA + 15 EF-Tu.GTP.proM-tRNA + 15 EF-Tu.GTP.ser1-tRNA + 15 EF-Tu.GTP.ser2-tRNA + 45 EF-Tu.GTP.ser3-tRNA + 30 EF-Tu.GTP.serT-tRNA + 75 EF-Tu.GTP.serV-tRNA + 120 EF-Tu.GTP.thr1-tRNA + 60 EF-Tu.GTP.thr2-tRNA + 75 EF-Tu.GTP.thr3-tRNA + 45 EF-Tu.GTP.thrU-tRNA + 120 EF-Tu.GTP.trpT-tRNA + 30 EF-Tu.GTP.tyr1-tRNA + 225 EF-Tu.GTP.val1-tRNA + 45 EF-Tu.GTP.val2-tRNA + 90 EF-Tu.GTP.val3-tRNA + 19725 mg2 + rib_ini_b1443_15 -> rib_70_elo1_b1443_15_cplx. tl_elo_b1443_15_rib1, no gene assigned.
- 3930 H2O + rib_70_elo1_b1443_15_cplx -> 3930 EF-G.GDP + 3930 EF-Tu.GDP + 345 ala1_tRNA + 165 ala2_tRNA + 195 arg1_tRNA + 150 asn1_tRNA + 120 asp1_tRNA + 15 cysT_tRNA + 15 fmet_tRNA + 45 gln1_tRNA + 15 gln2_tRNA + 105 glu1_tRNA + 165 gly1_tRNA + 45 glyT_tRNA + 60 glyU_tRNA + 7860 H+ + 60 hisR_tRNA + 195 ile1_tRNA + 15 ile2_tRNA + 330 leu1_tRNA + 90 leu2_tRNA + 105 leuU_tRNA + 30 leuW_tRNA + 105 leuZ_tRNA + 60 lys1_tRNA + 45 met1_tRNA + 19725 mg2 + 300 phe1_tRNA + 7860 Phosphate + 135 pro1_tRNA + 30 proL_tRNA + 15 proM_tRNA + rib_70_elo2_b1443_15_cplx + 15 ser1_tRNA + 15 ser2_tRNA + 45 ser3_tRNA + 30 serT_tRNA + 75 serV_tRNA + 120 thr1_tRNA + 60 thr2_tRNA + 75 thr3_tRNA + 45 thrU_tRNA + 120 trpT_tRNA + 30 tyr1_tRNA + 225 val1_tRNA + 45 val2_tRNA + 90 val3_tRNA. tl_elo_b1443_15_rib2, no gene assigned.
- 263 EF-G.GTP + 23 EF-Tu.GTP.ala1-tRNA + 11 EF-Tu.GTP.ala2-tRNA + 13 EF-Tu.GTP.arg1-tRNA + 10 EF-Tu.GTP.asn1-tRNA + 8 EF-Tu.GTP.asp1-tRNA + EF-Tu.GTP.cysT-tRNA + 3 EF-Tu.GTP.gln1-tRNA + 2 EF-Tu.GTP.gln2-tRNA + 7 EF-Tu.GTP.glu1-tRNA + 11 EF-Tu.GTP.gly1-tRNA + 3 EF-Tu.GTP.glyT-tRNA + 4 EF-Tu.GTP.glyU-tRNA + 4 EF-Tu.GTP.hisR-tRNA + 13 EF-Tu.GTP.ile1-tRNA + EF-Tu.GTP.ile2-tRNA + 22 EF-Tu.GTP.leu1-tRNA + 6 EF-Tu.GTP.leu2-tRNA + 7 EF-Tu.GTP.leuU-tRNA + 2 EF-Tu.GTP.leuW-tRNA + 7 EF-Tu.GTP.leuZ-tRNA + 4 EF-Tu.GTP.lys1-tRNA + 3 EF-Tu.GTP.met1-tRNA + 20 EF-Tu.GTP.phe1-tRNA + 9 EF-Tu.GTP.pro1-tRNA + 2 EF-Tu.GTP.proL-tRNA + EF-Tu.GTP.proM-tRNA + EF-Tu.GTP.ser1-tRNA + EF-Tu.GTP.ser2-tRNA + 3 EF-Tu.GTP.ser3-tRNA + 2 EF-Tu.GTP.serT-tRNA + 5 EF-Tu.GTP.serV-tRNA + 8 EF-Tu.GTP.thr1-tRNA + 4 EF-Tu.GTP.thr2-tRNA + 5 EF-Tu.GTP.thr3-tRNA + 3 EF-Tu.GTP.thrU-tRNA + 8 EF-Tu.GTP.trpT-tRNA + 2 EF-Tu.GTP.tyr1-tRNA + 15 EF-Tu.GTP.val1-tRNA + 3 EF-Tu.GTP.val2-tRNA + 6 EF-Tu.GTP.val3-tRNA + 1315 mg2 + rib_ini_b1443_1 -> rib_70_elo1_b1443_1_cplx. tl_elo_b1443_1_rib1, no gene assigned.
- 262 H2O + rib_70_elo1_b1443_1_cplx -> 262 EF-G.GDP + 262 EF-Tu.GDP + 23 ala1_tRNA + 11 ala2_tRNA + 13 arg1_tRNA + 10 asn1_tRNA + 8 asp1_tRNA + cysT_tRNA + fmet_tRNA + 3 gln1_tRNA + gln2_tRNA + 7 glu1_tRNA + 11 gly1_tRNA + 3 glyT_tRNA + 4 glyU_tRNA + 524 H+ + 4 hisR_tRNA + 13 ile1_tRNA + ile2_tRNA + 22 leu1_tRNA + 6 leu2_tRNA + 7 leuU_tRNA + 2 leuW_tRNA + 7 leuZ_tRNA + 4 lys1_tRNA + 3 met1_tRNA + 1315 mg2 + 20 phe1_tRNA + 524 Phosphate + 9 pro1_tRNA + 2 proL_tRNA + proM_tRNA + rib_70_elo2_b1443_1_cplx + ser1_tRNA + ser2_tRNA + 3 ser3_tRNA + 2 serT_tRNA + 5 serV_tRNA + 8 thr1_tRNA + 4 thr2_tRNA + 5 thr3_tRNA + 3 thrU_tRNA + 8 trpT_tRNA + 2 tyr1_tRNA + 15 val1_tRNA + 3 val2_tRNA + 6 val3_tRNA. tl_elo_b1443_1_rib2, no gene assigned.
- 1841 EF-G.GTP + 161 EF-Tu.GTP.ala1-tRNA + 77 EF-Tu.GTP.ala2-tRNA + 91 EF-Tu.GTP.arg1-tRNA + 70 EF-Tu.GTP.asn1-tRNA + 56 EF-Tu.GTP.asp1-tRNA + 7 EF-Tu.GTP.cysT-tRNA + 21 EF-Tu.GTP.gln1-tRNA + 14 EF-Tu.GTP.gln2-tRNA + 49 EF-Tu.GTP.glu1-tRNA + 77 EF-Tu.GTP.gly1-tRNA + 21 EF-Tu.GTP.glyT-tRNA + 28 EF-Tu.GTP.glyU-tRNA + 28 EF-Tu.GTP.hisR-tRNA + 91 EF-Tu.GTP.ile1-tRNA + 7 EF-Tu.GTP.ile2-tRNA + 154 EF-Tu.GTP.leu1-tRNA + 42 EF-Tu.GTP.leu2-tRNA + 49 EF-Tu.GTP.leuU-tRNA + 14 EF-Tu.GTP.leuW-tRNA + 49 EF-Tu.GTP.leuZ-tRNA + 28 EF-Tu.GTP.lys1-tRNA + 21 EF-Tu.GTP.met1-tRNA + 140 EF-Tu.GTP.phe1-tRNA + 63 EF-Tu.GTP.pro1-tRNA + 14 EF-Tu.GTP.proL-tRNA + 7 EF-Tu.GTP.proM-tRNA + 7 EF-Tu.GTP.ser1-tRNA + 7 EF-Tu.GTP.ser2-tRNA + 21 EF-Tu.GTP.ser3-tRNA + 14 EF-Tu.GTP.serT-tRNA + 35 EF-Tu.GTP.serV-tRNA + 56 EF-Tu.GTP.thr1-tRNA + 28 EF-Tu.GTP.thr2-tRNA + 35 EF-Tu.GTP.thr3-tRNA + 21 EF-Tu.GTP.thrU-tRNA + 56 EF-Tu.GTP.trpT-tRNA + 14 EF-Tu.GTP.tyr1-tRNA + 105 EF-Tu.GTP.val1-tRNA + 21 EF-Tu.GTP.val2-tRNA + 42 EF-Tu.GTP.val3-tRNA + 9205 mg2 + rib_ini_b1443_7 -> rib_70_elo1_b1443_7_cplx. tl_elo_b1443_7_rib1, no gene assigned.
- 1834 H2O + rib_70_elo1_b1443_7_cplx -> 1834 EF-G.GDP + 1834 EF-Tu.GDP + 161 ala1_tRNA + 77 ala2_tRNA + 91 arg1_tRNA + 70 asn1_tRNA + 56 asp1_tRNA + 7 cysT_tRNA + 7 fmet_tRNA + 21 gln1_tRNA + 7 gln2_tRNA + 49 glu1_tRNA + 77 gly1_tRNA + 21 glyT_tRNA + 28 glyU_tRNA + 3668 H+ + 28 hisR_tRNA + 91 ile1_tRNA + 7 ile2_tRNA + 154 leu1_tRNA + 42 leu2_tRNA + 49 leuU_tRNA + 14 leuW_tRNA + 49 leuZ_tRNA + 28 lys1_tRNA + 21 met1_tRNA + 9205 mg2 + 140 phe1_tRNA + 3668 Phosphate + 63 pro1_tRNA + 14 proL_tRNA + 7 proM_tRNA + rib_70_elo2_b1443_7_cplx + 7 ser1_tRNA + 7 ser2_tRNA + 21 ser3_tRNA + 14 serT_tRNA + 35 serV_tRNA + 56 thr1_tRNA + 28 thr2_tRNA + 35 thr3_tRNA + 21 thrU_tRNA + 56 trpT_tRNA + 14 tyr1_tRNA + 105 val1_tRNA + 21 val2_tRNA + 42 val3_tRNA. tl_elo_b1443_7_rib2, no gene assigned.
- 6149 EF-G.GTP + 676 EF-Tu.GTP.ala1-tRNA + 78 EF-Tu.GTP.ala2-tRNA + 169 EF-Tu.GTP.arg1-tRNA + 13 EF-Tu.GTP.argU-tRNA + 13 EF-Tu.GTP.argW-tRNA + 39 EF-Tu.GTP.argX-tRNA + 195 EF-Tu.GTP.asn1-tRNA + 299 EF-Tu.GTP.asp1-tRNA + 91 EF-Tu.GTP.cysT-tRNA + 104 EF-Tu.GTP.gln1-tRNA + 65 EF-Tu.GTP.gln2-tRNA + 429 EF-Tu.GTP.glu1-tRNA + 429 EF-Tu.GTP.gly1-tRNA + 52 EF-Tu.GTP.glyT-tRNA + 104 EF-Tu.GTP.glyU-tRNA + 182 EF-Tu.GTP.hisR-tRNA + 273 EF-Tu.GTP.ile1-tRNA + 13 EF-Tu.GTP.ile2-tRNA + 325 EF-Tu.GTP.leu1-tRNA + 39 EF-Tu.GTP.leu2-tRNA + 117 EF-Tu.GTP.leuU-tRNA + 65 EF-Tu.GTP.leuZ-tRNA + 338 EF-Tu.GTP.lys1-tRNA + 117 EF-Tu.GTP.met1-tRNA + 169 EF-Tu.GTP.phe1-tRNA + 169 EF-Tu.GTP.pro1-tRNA + 26 EF-Tu.GTP.pro2-tRNA + 26 EF-Tu.GTP.proL-tRNA + 52 EF-Tu.GTP.proM-tRNA + 39 EF-Tu.GTP.ser1-tRNA + 78 EF-Tu.GTP.ser2-tRNA + 65 EF-Tu.GTP.ser3-tRNA + 26 EF-Tu.GTP.serT-tRNA + 104 EF-Tu.GTP.serV-tRNA + 117 EF-Tu.GTP.thr1-tRNA + 52 EF-Tu.GTP.thr2-tRNA + 130 EF-Tu.GTP.thr3-tRNA + 26 EF-Tu.GTP.thrU-tRNA + 78 EF-Tu.GTP.trpT-tRNA + 195 EF-Tu.GTP.tyr1-tRNA + 325 EF-Tu.GTP.val1-tRNA + 143 EF-Tu.GTP.val2-tRNA + 104 EF-Tu.GTP.val3-tRNA + 30745 mg2 + rib_ini_b1444_13 -> rib_70_elo1_b1444_13_cplx. tl_elo_b1444_13_rib1, no gene assigned.
- 6136 H2O + rib_70_elo1_b1444_13_cplx -> 6136 EF-G.GDP + 6136 EF-Tu.GDP + 676 ala1_tRNA + 78 ala2_tRNA + 169 arg1_tRNA + 13 argU_tRNA + 13 argW_tRNA + 39 argX_tRNA + 195 asn1_tRNA + 299 asp1_tRNA + 91 cysT_tRNA + 13 fmet_tRNA + 104 gln1_tRNA + 65 gln2_tRNA + 429 glu1_tRNA + 429 gly1_tRNA + 52 glyT_tRNA + 104 glyU_tRNA + 12272 H+ + 169 hisR_tRNA + 273 ile1_tRNA + 13 ile2_tRNA + 325 leu1_tRNA + 39 leu2_tRNA + 117 leuU_tRNA + 65 leuZ_tRNA + 338 lys1_tRNA + 117 met1_tRNA + 30745 mg2 + 169 phe1_tRNA + 12272 Phosphate + 169 pro1_tRNA + 26 pro2_tRNA + 26 proL_tRNA + 52 proM_tRNA + rib_70_elo2_b1444_13_cplx + 39 ser1_tRNA + 78 ser2_tRNA + 65 ser3_tRNA + 26 serT_tRNA + 104 serV_tRNA + 117 thr1_tRNA + 52 thr2_tRNA + 130 thr3_tRNA + 26 thrU_tRNA + 78 trpT_tRNA + 195 tyr1_tRNA + 325 val1_tRNA + 143 val2_tRNA + 104 val3_tRNA. tl_elo_b1444_13_rib2, no gene assigned.
- 473 EF-G.GTP + 52 EF-Tu.GTP.ala1-tRNA + 6 EF-Tu.GTP.ala2-tRNA + 13 EF-Tu.GTP.arg1-tRNA + EF-Tu.GTP.argU-tRNA + EF-Tu.GTP.argW-tRNA + 3 EF-Tu.GTP.argX-tRNA + 15 EF-Tu.GTP.asn1-tRNA + 23 EF-Tu.GTP.asp1-tRNA + 7 EF-Tu.GTP.cysT-tRNA + 8 EF-Tu.GTP.gln1-tRNA + 5 EF-Tu.GTP.gln2-tRNA + 33 EF-Tu.GTP.glu1-tRNA + 33 EF-Tu.GTP.gly1-tRNA + 4 EF-Tu.GTP.glyT-tRNA + 8 EF-Tu.GTP.glyU-tRNA + 14 EF-Tu.GTP.hisR-tRNA + 21 EF-Tu.GTP.ile1-tRNA + EF-Tu.GTP.ile2-tRNA + 25 EF-Tu.GTP.leu1-tRNA + 3 EF-Tu.GTP.leu2-tRNA + 9 EF-Tu.GTP.leuU-tRNA + 5 EF-Tu.GTP.leuZ-tRNA + 26 EF-Tu.GTP.lys1-tRNA + 9 EF-Tu.GTP.met1-tRNA + 13 EF-Tu.GTP.phe1-tRNA + 13 EF-Tu.GTP.pro1-tRNA + 2 EF-Tu.GTP.pro2-tRNA + 2 EF-Tu.GTP.proL-tRNA + 4 EF-Tu.GTP.proM-tRNA + 3 EF-Tu.GTP.ser1-tRNA + 6 EF-Tu.GTP.ser2-tRNA + 5 EF-Tu.GTP.ser3-tRNA + 2 EF-Tu.GTP.serT-tRNA + 8 EF-Tu.GTP.serV-tRNA + 9 EF-Tu.GTP.thr1-tRNA + 4 EF-Tu.GTP.thr2-tRNA + 10 EF-Tu.GTP.thr3-tRNA + 2 EF-Tu.GTP.thrU-tRNA + 6 EF-Tu.GTP.trpT-tRNA + 15 EF-Tu.GTP.tyr1-tRNA + 25 EF-Tu.GTP.val1-tRNA + 11 EF-Tu.GTP.val2-tRNA + 8 EF-Tu.GTP.val3-tRNA + 2365 mg2 + rib_ini_b1444_1 -> rib_70_elo1_b1444_1_cplx. tl_elo_b1444_1_rib1, no gene assigned.
- 472 H2O + rib_70_elo1_b1444_1_cplx -> 472 EF-G.GDP + 472 EF-Tu.GDP + 52 ala1_tRNA + 6 ala2_tRNA + 13 arg1_tRNA + argU_tRNA + argW_tRNA + 3 argX_tRNA + 15 asn1_tRNA + 23 asp1_tRNA + 7 cysT_tRNA + fmet_tRNA + 8 gln1_tRNA + 5 gln2_tRNA + 33 glu1_tRNA + 33 gly1_tRNA + 4 glyT_tRNA + 8 glyU_tRNA + 944 H+ + 13 hisR_tRNA + 21 ile1_tRNA + ile2_tRNA + 25 leu1_tRNA + 3 leu2_tRNA + 9 leuU_tRNA + 5 leuZ_tRNA + 26 lys1_tRNA + 9 met1_tRNA + 2365 mg2 + 13 phe1_tRNA + 944 Phosphate + 13 pro1_tRNA + 2 pro2_tRNA + 2 proL_tRNA + 4 proM_tRNA + rib_70_elo2_b1444_1_cplx + 3 ser1_tRNA + 6 ser2_tRNA + 5 ser3_tRNA + 2 serT_tRNA + 8 serV_tRNA + 9 thr1_tRNA + 4 thr2_tRNA + 10 thr3_tRNA + 2 thrU_tRNA + 6 trpT_tRNA + 15 tyr1_tRNA + 25 val1_tRNA + 11 val2_tRNA + 8 val3_tRNA. tl_elo_b1444_1_rib2, no gene assigned.
- 12771 EF-G.GTP + 1404 EF-Tu.GTP.ala1-tRNA + 162 EF-Tu.GTP.ala2-tRNA + 351 EF-Tu.GTP.arg1-tRNA + 27 EF-Tu.GTP.argU-tRNA + 27 EF-Tu.GTP.argW-tRNA + 81 EF-Tu.GTP.argX-tRNA + 405 EF-Tu.GTP.asn1-tRNA + 621 EF-Tu.GTP.asp1-tRNA + 189 EF-Tu.GTP.cysT-tRNA + 216 EF-Tu.GTP.gln1-tRNA + 135 EF-Tu.GTP.gln2-tRNA + 891 EF-Tu.GTP.glu1-tRNA + 891 EF-Tu.GTP.gly1-tRNA + 108 EF-Tu.GTP.glyT-tRNA + 216 EF-Tu.GTP.glyU-tRNA + 378 EF-Tu.GTP.hisR-tRNA + 567 EF-Tu.GTP.ile1-tRNA + 27 EF-Tu.GTP.ile2-tRNA + 675 EF-Tu.GTP.leu1-tRNA + 81 EF-Tu.GTP.leu2-tRNA + 243 EF-Tu.GTP.leuU-tRNA + 135 EF-Tu.GTP.leuZ-tRNA + 702 EF-Tu.GTP.lys1-tRNA + 243 EF-Tu.GTP.met1-tRNA + 351 EF-Tu.GTP.phe1-tRNA + 351 EF-Tu.GTP.pro1-tRNA + 54 EF-Tu.GTP.pro2-tRNA + 54 EF-Tu.GTP.proL-tRNA + 108 EF-Tu.GTP.proM-tRNA + 81 EF-Tu.GTP.ser1-tRNA + 162 EF-Tu.GTP.ser2-tRNA + 135 EF-Tu.GTP.ser3-tRNA + 54 EF-Tu.GTP.serT-tRNA + 216 EF-Tu.GTP.serV-tRNA + 243 EF-Tu.GTP.thr1-tRNA + 108 EF-Tu.GTP.thr2-tRNA + 270 EF-Tu.GTP.thr3-tRNA + 54 EF-Tu.GTP.thrU-tRNA + 162 EF-Tu.GTP.trpT-tRNA + 405 EF-Tu.GTP.tyr1-tRNA + 675 EF-Tu.GTP.val1-tRNA + 297 EF-Tu.GTP.val2-tRNA + 216 EF-Tu.GTP.val3-tRNA + 63855 mg2 + rib_ini_b1444_27 -> rib_70_elo1_b1444_27_cplx. tl_elo_b1444_27_rib1, no gene assigned.
- 12744 H2O + rib_70_elo1_b1444_27_cplx -> 12744 EF-G.GDP + 12744 EF-Tu.GDP + 1404 ala1_tRNA + 162 ala2_tRNA + 351 arg1_tRNA + 27 argU_tRNA + 27 argW_tRNA + 81 argX_tRNA + 405 asn1_tRNA + 621 asp1_tRNA + 189 cysT_tRNA + 27 fmet_tRNA + 216 gln1_tRNA + 135 gln2_tRNA + 891 glu1_tRNA + 891 gly1_tRNA + 108 glyT_tRNA + 216 glyU_tRNA + 25488 H+ + 351 hisR_tRNA + 567 ile1_tRNA + 27 ile2_tRNA + 675 leu1_tRNA + 81 leu2_tRNA + 243 leuU_tRNA + 135 leuZ_tRNA + 702 lys1_tRNA + 243 met1_tRNA + 63855 mg2 + 351 phe1_tRNA + 25488 Phosphate + 351 pro1_tRNA + 54 pro2_tRNA + 54 proL_tRNA + 108 proM_tRNA + rib_70_elo2_b1444_27_cplx + 81 ser1_tRNA + 162 ser2_tRNA + 135 ser3_tRNA + 54 serT_tRNA + 216 serV_tRNA + 243 thr1_tRNA + 108 thr2_tRNA + 270 thr3_tRNA + 54 thrU_tRNA + 162 trpT_tRNA + 405 tyr1_tRNA + 675 val1_tRNA + 297 val2_tRNA + 216 val3_tRNA. tl_elo_b1444_27_rib2, no gene assigned.
- 6972 EF-G.GTP + 574 EF-Tu.GTP.ala1-tRNA + 182 EF-Tu.GTP.ala2-tRNA + 224 EF-Tu.GTP.arg1-tRNA + 168 EF-Tu.GTP.asn1-tRNA + 140 EF-Tu.GTP.asp1-tRNA + 56 EF-Tu.GTP.cysT-tRNA + 140 EF-Tu.GTP.gln1-tRNA + 42 EF-Tu.GTP.gln2-tRNA + 252 EF-Tu.GTP.glu1-tRNA + 546 EF-Tu.GTP.gly1-tRNA + 56 EF-Tu.GTP.glyT-tRNA + 84 EF-Tu.GTP.glyU-tRNA + 140 EF-Tu.GTP.hisR-tRNA + 490 EF-Tu.GTP.ile1-tRNA + 14 EF-Tu.GTP.ile2-tRNA + 378 EF-Tu.GTP.leu1-tRNA + 154 EF-Tu.GTP.leu2-tRNA + 126 EF-Tu.GTP.leuU-tRNA + 28 EF-Tu.GTP.leuW-tRNA + 84 EF-Tu.GTP.leuZ-tRNA + 238 EF-Tu.GTP.lys1-tRNA + 266 EF-Tu.GTP.met1-tRNA + 476 EF-Tu.GTP.phe1-tRNA + 140 EF-Tu.GTP.pro1-tRNA + 70 EF-Tu.GTP.pro2-tRNA + 42 EF-Tu.GTP.proL-tRNA + 28 EF-Tu.GTP.proM-tRNA + 84 EF-Tu.GTP.ser1-tRNA + 28 EF-Tu.GTP.ser2-tRNA + 42 EF-Tu.GTP.ser3-tRNA + 56 EF-Tu.GTP.serT-tRNA + 210 EF-Tu.GTP.serV-tRNA + 154 EF-Tu.GTP.thr1-tRNA + 84 EF-Tu.GTP.thr2-tRNA + 42 EF-Tu.GTP.thr3-tRNA + 56 EF-Tu.GTP.thrU-tRNA + 168 EF-Tu.GTP.trpT-tRNA + 224 EF-Tu.GTP.tyr1-tRNA + 420 EF-Tu.GTP.val1-tRNA + 140 EF-Tu.GTP.val2-tRNA + 126 EF-Tu.GTP.val3-tRNA + 34860 mg2 + rib_ini_b1453_14 -> rib_70_elo1_b1453_14_cplx. tl_elo_b1453_14_rib1, no gene assigned.
- 6958 H2O + rib_70_elo1_b1453_14_cplx -> 6958 EF-G.GDP + 6958 EF-Tu.GDP + 574 ala1_tRNA + 182 ala2_tRNA + 224 arg1_tRNA + 168 asn1_tRNA + 140 asp1_tRNA + 56 cysT_tRNA + 14 fmet_tRNA + 140 gln1_tRNA + 42 gln2_tRNA + 252 glu1_tRNA + 546 gly1_tRNA + 56 glyT_tRNA + 84 glyU_tRNA + 13916 H+ + 140 hisR_tRNA + 490 ile1_tRNA + 14 ile2_tRNA + 378 leu1_tRNA + 154 leu2_tRNA + 126 leuU_tRNA + 28 leuW_tRNA + 84 leuZ_tRNA + 238 lys1_tRNA + 266 met1_tRNA + 34860 mg2 + 476 phe1_tRNA + 13916 Phosphate + 140 pro1_tRNA + 70 pro2_tRNA + 42 proL_tRNA + 28 proM_tRNA + rib_70_elo2_b1453_14_cplx + 84 ser1_tRNA + 28 ser2_tRNA + 42 ser3_tRNA + 56 serT_tRNA + 196 serV_tRNA + 154 thr1_tRNA + 84 thr2_tRNA + 42 thr3_tRNA + 56 thrU_tRNA + 168 trpT_tRNA + 224 tyr1_tRNA + 420 val1_tRNA + 140 val2_tRNA + 126 val3_tRNA. tl_elo_b1453_14_rib2, no gene assigned.
- 498 EF-G.GTP + 41 EF-Tu.GTP.ala1-tRNA + 13 EF-Tu.GTP.ala2-tRNA + 16 EF-Tu.GTP.arg1-tRNA + 12 EF-Tu.GTP.asn1-tRNA + 10 EF-Tu.GTP.asp1-tRNA + 4 EF-Tu.GTP.cysT-tRNA + 10 EF-Tu.GTP.gln1-tRNA + 3 EF-Tu.GTP.gln2-tRNA + 18 EF-Tu.GTP.glu1-tRNA + 39 EF-Tu.GTP.gly1-tRNA + 4 EF-Tu.GTP.glyT-tRNA + 6 EF-Tu.GTP.glyU-tRNA + 10 EF-Tu.GTP.hisR-tRNA + 35 EF-Tu.GTP.ile1-tRNA + EF-Tu.GTP.ile2-tRNA + 27 EF-Tu.GTP.leu1-tRNA + 11 EF-Tu.GTP.leu2-tRNA + 9 EF-Tu.GTP.leuU-tRNA + 2 EF-Tu.GTP.leuW-tRNA + 6 EF-Tu.GTP.leuZ-tRNA + 17 EF-Tu.GTP.lys1-tRNA + 19 EF-Tu.GTP.met1-tRNA + 34 EF-Tu.GTP.phe1-tRNA + 10 EF-Tu.GTP.pro1-tRNA + 5 EF-Tu.GTP.pro2-tRNA + 3 EF-Tu.GTP.proL-tRNA + 2 EF-Tu.GTP.proM-tRNA + 6 EF-Tu.GTP.ser1-tRNA + 2 EF-Tu.GTP.ser2-tRNA + 3 EF-Tu.GTP.ser3-tRNA + 4 EF-Tu.GTP.serT-tRNA + 15 EF-Tu.GTP.serV-tRNA + 11 EF-Tu.GTP.thr1-tRNA + 6 EF-Tu.GTP.thr2-tRNA + 3 EF-Tu.GTP.thr3-tRNA + 4 EF-Tu.GTP.thrU-tRNA + 12 EF-Tu.GTP.trpT-tRNA + 16 EF-Tu.GTP.tyr1-tRNA + 30 EF-Tu.GTP.val1-tRNA + 10 EF-Tu.GTP.val2-tRNA + 9 EF-Tu.GTP.val3-tRNA + 2490 mg2 + rib_ini_b1453_1 -> rib_70_elo1_b1453_1_cplx. tl_elo_b1453_1_rib1, no gene assigned.
- 497 H2O + rib_70_elo1_b1453_1_cplx -> 497 EF-G.GDP + 497 EF-Tu.GDP + 41 ala1_tRNA + 13 ala2_tRNA + 16 arg1_tRNA + 12 asn1_tRNA + 10 asp1_tRNA + 4 cysT_tRNA + fmet_tRNA + 10 gln1_tRNA + 3 gln2_tRNA + 18 glu1_tRNA + 39 gly1_tRNA + 4 glyT_tRNA + 6 glyU_tRNA + 994 H+ + 10 hisR_tRNA + 35 ile1_tRNA + ile2_tRNA + 27 leu1_tRNA + 11 leu2_tRNA + 9 leuU_tRNA + 2 leuW_tRNA + 6 leuZ_tRNA + 17 lys1_tRNA + 19 met1_tRNA + 2490 mg2 + 34 phe1_tRNA + 994 Phosphate + 10 pro1_tRNA + 5 pro2_tRNA + 3 proL_tRNA + 2 proM_tRNA + rib_70_elo2_b1453_1_cplx + 6 ser1_tRNA + 2 ser2_tRNA + 3 ser3_tRNA + 4 serT_tRNA + 14 serV_tRNA + 11 thr1_tRNA + 6 thr2_tRNA + 3 thr3_tRNA + 4 thrU_tRNA + 12 trpT_tRNA + 16 tyr1_tRNA + 30 val1_tRNA + 10 val2_tRNA + 9 val3_tRNA. tl_elo_b1453_1_rib2, no gene assigned.
- 14442 EF-G.GTP + 1189 EF-Tu.GTP.ala1-tRNA + 377 EF-Tu.GTP.ala2-tRNA + 464 EF-Tu.GTP.arg1-tRNA + 348 EF-Tu.GTP.asn1-tRNA + 290 EF-Tu.GTP.asp1-tRNA + 116 EF-Tu.GTP.cysT-tRNA + 290 EF-Tu.GTP.gln1-tRNA + 87 EF-Tu.GTP.gln2-tRNA + 522 EF-Tu.GTP.glu1-tRNA + 1131 EF-Tu.GTP.gly1-tRNA + 116 EF-Tu.GTP.glyT-tRNA + 174 EF-Tu.GTP.glyU-tRNA + 290 EF-Tu.GTP.hisR-tRNA + 1015 EF-Tu.GTP.ile1-tRNA + 29 EF-Tu.GTP.ile2-tRNA + 783 EF-Tu.GTP.leu1-tRNA + 319 EF-Tu.GTP.leu2-tRNA + 261 EF-Tu.GTP.leuU-tRNA + 58 EF-Tu.GTP.leuW-tRNA + 174 EF-Tu.GTP.leuZ-tRNA + 493 EF-Tu.GTP.lys1-tRNA + 551 EF-Tu.GTP.met1-tRNA + 986 EF-Tu.GTP.phe1-tRNA + 290 EF-Tu.GTP.pro1-tRNA + 145 EF-Tu.GTP.pro2-tRNA + 87 EF-Tu.GTP.proL-tRNA + 58 EF-Tu.GTP.proM-tRNA + 174 EF-Tu.GTP.ser1-tRNA + 58 EF-Tu.GTP.ser2-tRNA + 87 EF-Tu.GTP.ser3-tRNA + 116 EF-Tu.GTP.serT-tRNA + 435 EF-Tu.GTP.serV-tRNA + 319 EF-Tu.GTP.thr1-tRNA + 174 EF-Tu.GTP.thr2-tRNA + 87 EF-Tu.GTP.thr3-tRNA + 116 EF-Tu.GTP.thrU-tRNA + 348 EF-Tu.GTP.trpT-tRNA + 464 EF-Tu.GTP.tyr1-tRNA + 870 EF-Tu.GTP.val1-tRNA + 290 EF-Tu.GTP.val2-tRNA + 261 EF-Tu.GTP.val3-tRNA + 72210 mg2 + rib_ini_b1453_29 -> rib_70_elo1_b1453_29_cplx. tl_elo_b1453_29_rib1, no gene assigned.
- 14413 H2O + rib_70_elo1_b1453_29_cplx -> 14413 EF-G.GDP + 14413 EF-Tu.GDP + 1189 ala1_tRNA + 377 ala2_tRNA + 464 arg1_tRNA + 348 asn1_tRNA + 290 asp1_tRNA + 116 cysT_tRNA + 29 fmet_tRNA + 290 gln1_tRNA + 87 gln2_tRNA + 522 glu1_tRNA + 1131 gly1_tRNA + 116 glyT_tRNA + 174 glyU_tRNA + 28826 H+ + 290 hisR_tRNA + 1015 ile1_tRNA + 29 ile2_tRNA + 783 leu1_tRNA + 319 leu2_tRNA + 261 leuU_tRNA + 58 leuW_tRNA + 174 leuZ_tRNA + 493 lys1_tRNA + 551 met1_tRNA + 72210 mg2 + 986 phe1_tRNA + 28826 Phosphate + 290 pro1_tRNA + 145 pro2_tRNA + 87 proL_tRNA + 58 proM_tRNA + rib_70_elo2_b1453_29_cplx + 174 ser1_tRNA + 58 ser2_tRNA + 87 ser3_tRNA + 116 serT_tRNA + 406 serV_tRNA + 319 thr1_tRNA + 174 thr2_tRNA + 87 thr3_tRNA + 116 thrU_tRNA + 348 trpT_tRNA + 464 tyr1_tRNA + 870 val1_tRNA + 290 val2_tRNA + 261 val3_tRNA. tl_elo_b1453_29_rib2, no gene assigned.